Roseibacterium-elongatum (paromita98/RECONSTRUCTION-OF-GENOME-SCALE-METABOLIC-MODEL): methylglyoxal degradation I
Organism: Roseicyclus elongatus
3 reactions and 1 gene.

1. (R)-S-Lactoylglutathione hydrolase (rxn01274_c0), EC 3.1.2.6, 3.1.2.8
   H2O + (R)-S-Lactoylglutathione => H+ + GSH + D-Lactate  (cytosol)
   Genes: NZ_CP004372_1_1867132_1866374

2. (R)-S-Lactoylglutathione methylglyoxal-lyase (isomerizing) (rxn01834_c0), EC 4.4.1.5
   (R)-S-Lactoylglutathione <=> GSH + 2-Oxopropanal  (cytosol)

3. S-(2-Hydroxyacyl)glutathione hydrolase (rxn06584_c0), EC 3.1.2.6, 3.1.2.8
   H2O + S-(2-Hydroxyacyl)glutathione => GSH + 2-Hydroxy carboxylate  (cytosol)
   Genes: NZ_CP004372_1_1867132_1866374